Benzoate degradation in Hyphomicrobium denitrificans ATCC 51888
Subsystem of KBase model GCF_000143145.1, a genome-scale metabolic model of Hyphomicrobium denitrificans ATCC 51888. It holds 3 reactions and 3 genes.
The model file names no subsystems; reactions are grouped by the subsystem or pathway that their identifiers have in BiGG, VMH, KEGG or MetaCyc, so a group may be only a fragment of its pathway.

1. (S)-3-Hydroxybutanoyl-CoA:NADP+ oxidoreductase (rxn01452_c0), EC 1.1.1.157
   NADP + (S)-3-Hydroxybutyryl-CoA ⇌ NADPH + H+ + Acetoacetyl-CoA  (cytosol)
   Genes: HDEN_RS16895

2. 4-Carboxymethylbut-3-en-4-olide enol-lactonohydrolase (rxn02144_c0), EC 3.1.1.24
   H2O + 3-oxoadipate-enol-lactone → H+ + 3-Oxoadipate  (cytosol)
   Genes: HDEN_RS17645

3. 4-oxalocrotonate tautomerase (rxn02788_c0), EC 5.3.2.-, 5.3.2.6
   2-Hydroxymuconate → 4-Oxalocrotonate  (cytosol)
   Genes: HDEN_RS04150

Genes: HDEN_RS16895, HDEN_RS17645, HDEN_RS04150